Path2Models BMID000000141704: Pyruvate metabolism
Organism: Wolbachia sp. subsp. Brugia malayi (strain TRS)
18 reactions and 22 genes.
The model assigns no subsystems; reactions are grouped by the KEGG pathway of their KEGG reaction, so a group may be only a fragment of its pathway. Arrows are two-way because the pipeline did not curate directions.

1. Succinate:ubiquinone oxidoreductase (MNXR35686_i), EC 1.3.5.1
   succinate(2-) + Ubiquinone <-> Ubiquinol + fumarate(2-)  (intracellular)
   Genes: Wbm0448 or Wbm0485 or Wbm0486 or Wbm0600

2. (S)-malate hydro-lyase (fumarate-forming) (MNXR2338_i), EC 4.2.1.2
   H2O + fumarate(2-) <-> (S)-malate  (intracellular)
   Genes: Wbm0504 or MetaCyc_GH18_577_MONOMER

3. (S)-malate:NAD+ oxidoreductase (MNXR3464_i), EC 1.1.1.299, 1.1.1.37, 1.1.1.38
   H(+) + NADH(2-) + oxaloacetate <-> NAD(+) + (S)-malate  (intracellular)
   Genes: Wbm0244

4. (S)-Malate:NADP+ oxidoreductase(oxaloacetate-decarboxylating) (MNXR3471_i), EC 1.1.1.38, 1.1.1.39, 1.1.1.40, 4.1.1.3
   CO(2) + pyruvate + NADPH <-> NADP(+) + (S)-malate  (intracellular)
   Genes: Wbm0674 or MetaCyc_GH18_280_MONOMER or MetaCyc_GH18_780_MONOMER

5. (S)-malate:NAD+ oxidoreductase (decarboxylating) (MNXR3470_i), EC 1.1.1.38, 1.1.1.39, 1.1.1.40, 4.1.1.3
   NAD(+) + (S)-malate <-> NADH(2-) + CO(2) + pyruvate  (intracellular)
   Genes: Wbm0674 or MetaCyc_GH18_280_MONOMER or MetaCyc_GH18_780_MONOMER

6. pyruvate:thiamin diphosphate acetaldehydetransferase (decarboxylating) (MNXR59103_i), EC 1.2.4.1, 2.2.1.6, 4.1.1.1
   H(+) + H(+) + pyruvate + Thiamine diphosphate <-> CO(2) + 2-Hydroxyethyl-ThPP  (intracellular)
   Genes: Wbm0207 or Wbm0666 or Wbm0559 or Wbm0561 or Wbm0747 or MetaCyc_GH18_243_MONOMER or MetaCyc_GH18_769_MONOMER

7. R03270 (MNXR59470_i), EC 1.2.4.1
   H(+) + [Dihydrolipoyllysine-residue acetyltransferase] S-acetyldihydrolipoyllysine + Thiamine diphosphate <-> 2-Hydroxyethyl-ThPP + Enzyme N6-(lipoyl)lysine  (intracellular)
   Genes: Wbm0207 or Wbm0666 or Wbm0559 or Wbm0561 or Wbm0747

8. enzyme N6-(dihydrolipoyl)lysine:NAD+ oxidoreductase (MNXR60456_i), EC 1.8.1.4
   H(+) + NADH(2-) + Enzyme N6-(lipoyl)lysine <-> dihydrolipoylprotein + NAD(+)  (intracellular)
   Genes: Wbm0559 or Wbm0561 or Wbm0108 or Wbm0395 or Wbm0207 or Wbm0666 or Wbm0747

9. acetyl-CoA:enzyme N6-(dihydrolipoyl)lysine S-acetyltransferase (MNXR15075_i), EC 2.3.1.12
   dihydrolipoylprotein + acetyl-CoA(4-) <-> CoA + [Dihydrolipoyllysine-residue acetyltransferase] S-acetyldihydrolipoyllysine  (intracellular)
   Genes: Wbm0747 or Wbm0207 or Wbm0559 or Wbm0561 or Wbm0666

10. (R)-Lactate:NAD+ oxidoreductase (MNXR3212_i), EC 1.1.1.28
   H(+) + NADH(2-) + pyruvate <-> (R)-lactate + NAD(+)  (intracellular)

11. (S)-Lactate:NAD+ oxidoreductase (MNXR3215_i), EC 1.1.1.27
   H(+) + NADH(2-) + pyruvate <-> (S)-lactate + NAD(+)  (intracellular)

12. pyruvate:ferredoxin 2-oxidoreductase (CoA-acetylating) (MNXR56605_i), EC 1.2.7.-, 1.2.7.1
   H(+) + CO(2) + reduced ferredoxin + acetyl-CoA(4-) <-> CoA + oxidized ferredoxin + pyruvate  (intracellular)
   Genes: Wbm0207 or Wbm0559 or Wbm0561 or Wbm0666 or Wbm0747

13. ATP:pyruvate,phosphate phosphotransferase (MNXR4389_i), EC 2.7.9.1
   pyruvate + ATP + phosphate <-> H(+) + diphosphate(3-) + AMP + phosphoenolpyruvate  (intracellular)
   Genes: Wbm0209 or MetaCyc_GH18_245_MONOMER

14. ATP:pyruvate 2-O-phosphotransferase (MNXR4545_i), EC 2.7.1.40
   pyruvate + ATP <-> H(+) + ADP + phosphoenolpyruvate  (intracellular)
   Genes: Wbm0717

15. ATP:oxaloacetate carboxy-lyase (transphosphorylating;phosphoenolpyruvate-forming) (MNXR4383_i), EC 4.1.1.49
   CO(2) + ADP + phosphoenolpyruvate <-> ATP + oxaloacetate  (intracellular)

16. (S)-malate:NADP+ oxidoreductase (MNXR3468_i), EC 1.1.1.299, 1.1.1.82
   H(+) + oxaloacetate + NADPH <-> NADP(+) + (S)-malate  (intracellular)
   Genes: Wbm0244 or MetaCyc_GH18_280_MONOMER

17. ATP:pyruvate,water phosphotransferase (MNXR4414_i), EC 2.7.9.2
   H2O + pyruvate + ATP <-> 2 H(+) + AMP + phosphoenolpyruvate + phosphate  (intracellular)

18. Acetyl-CoA:formate C-acetyltransferase (MNXR4175_i), EC 1.97.1.4, 2.3.1.54
   CoA + pyruvate <-> acetyl-CoA(4-) + formate  (intracellular)
   Genes: Wbm0207 or Wbm0559 or Wbm0561 or Wbm0666 or Wbm0747

Genes: Wbm0207, Wbm0666, Wbm0559, Wbm0561, Wbm0747, MetaCyc_GH18_243_MONOMER, MetaCyc_GH18_769_MONOMER, Wbm0108, Wbm0395, Wbm0504, MetaCyc_GH18_577_MONOMER, Wbm0244, Wbm0209, MetaCyc_GH18_245_MONOMER, Wbm0674, MetaCyc_GH18_280_MONOMER, MetaCyc_GH18_780_MONOMER, Wbm0717, Wbm0448, Wbm0485, Wbm0486, Wbm0600